Xenobiotics metabolism in Streptococcus agalactiae GB00013
Subsystem of AGORA2 Streptococcus agalactiae GB00013, a genome-scale metabolic model of Streptococcus agalactiae GB00013, version 2.01. It holds 27 reactions and 22 genes.

1. alcophosphamide:NAD+ oxidoreductase
   Aldophosphamide + H+ + NADH <=> Alcophosphamide + NAD+  (cytosol)
   Genes: QOR44_RS07990 [WP_001200719.1] or SAG0303_RS115035 or SAG0303_RS115030

2. 2-carboxybenzaldehyde dehydrogenase
   H2O + NAD+ + o-Formylbenzoic acid <=> 2 H+ + NADH + Phthalate  (cytosol)
   Genes: WP_000542448.1 or SAG0303_RS117170

3. Cyanohydrin benzaldehyde-lyase
   Cyanohydrin <=> hydrogen cyanide + Ketone  (cytosol)
   Genes: WP_000934329.1

4. cis-3-Chloro-2-propene-1-ol:NAD+ oxidoreductase
   cis-3-Chloro-2-propene-1-ol + NAD+ <=> cis-3-Chloroallyl aldehyde + H+ + NADH  (cytosol)
   Genes: SAG0303_RS115030 or SAG0303_RS115035 or QOR44_RS07990 [WP_001200719.1]

5. Cyromazine hydrolase
   Cyclopropylmelamine + H2O + H+ <=> N-Cyclopropylammeline + Ammonium  (cytosol)
   Genes: SAG0303_RS111770

6. N-Cyclopropylammeline Hydrolase
   N-Cyclopropylammeline + H2O + H+ <=> N-Cyclopropylammelide + Ammonium  (cytosol)
   Genes: SAG0303_RS111770

7. N-Cyclopropylammelide Hydrolase
   N-Cyclopropylammelide + H2O + H+ <=> Cyanuric acid + Cyclopropylamine  (cytosol)
   Genes: SAG0303_RS111770

8. Dichloromethane chloride-lyase (chloride-hydrolysing)
   Dichloromethane + H2O <=> 2 Hydrochloric Acid + formaldehyde  (cytosol)
   Genes: WP_000149081.1 or SAG0303_RS116965

9. formaldehyde:NAD+ oxidoreductase (mycothiol-formylating)
   formaldehyde + Mycothiol + NAD+ <=> H+ + NADH + S-Formylmycothiol  (cytosol)
   Genes: SAG0303_RS117170 or WP_000542448.1

10. 5-deoxy-5-fluorocytidine aminohydrolase
   5-Deoxy-5-fluorocytidine + H2O + H+ <=> 5-Deoxy-5-fluorouridine + Ammonium  (cytosol)
   Genes: SAG0303_RS119355

11. N-Formimino-L-aspartate hydroxylase
   N-Formimino-L-aspartate <=> H2O + Imidazolone acetate  (cytosol)
   Genes: SAG0303_RS112180

12. 5-fluorouridine monophosphate:diphosphate phospho-alpha-D-ribosyl-transferase
   5-Fluorouracil + H+ + 5-Phospho-alpha-D-ribose 1-diphosphate <=> 5-Fluorouridine monophosphate + Diphosphate  (cytosol)
   Genes: WP_000220676.1 or SAG0303_RS114895

13. 2-Hydroxy-cyclohexan-1-one amidohydrolase
   epsilon-Caprolactam + H2O <=> 6-Aminohexanoate  (cytosol)
   Genes: SAG0303_RS112180

14. Trichloroethanol:NAD+ Oxidoreductase, EC 1.1.1.1
   Chloral Hydrate + H+ + NADH => Trichloroethanol + H2O + NAD+  (cytosol)
   Genes: QOR44_RS07990 [WP_001200719.1] or SAG0303_RS115030 or SAG0303_RS115035
   KEGG R07105

15. 4-Hydroxymethylsalicylaldehyde: NAD+ Oxidoreductase
   2-Hydroxy-4-hydroxymethyl-benzaldehyde + H2O + NAD+ <=> 4-Hydroxymethylsalicylate + 2 H+ + NADH  (cytosol)
   Genes: WP_000542448.1 or SAG0303_RS117170

16. 1-Hydroxy-2-naphthaldehyde: NAD+ Oxidoreductase
   1-Hydroxy-2-naphthaldehyde + H2O + NAD+ <=> 1-Hydroxy-2-naphthoate + 2 H+ + NADH  (cytosol)
   Genes: WP_000542448.1 or SAG0303_RS117170

17. 4-hydroxy-5-phenyltetrahydro-1,3-oxazin-2-one:NAD+ oxidoreductase
   4-Hydroxy-5-phenyltetrahydro-1,3-oxazin-2-one + NAD+ <=> 5-Phenyl-1,3-oxazinane-2,4-dione + H+ + NADH  (cytosol)
   Genes: SAG0303_RS115030 or SAG0303_RS115035 or QOR44_RS07990 [WP_001200719.1]

18. ATP:5-methyldeoxycytidine-5-phosphate phosphotransferase
   ATP + Deoxy-5-methylcytidylate <=> 5-Methyldeoxycytidine diphosphate + ADP  (cytosol)
   Genes: pyrH [WP_000433491.1]

19. 3-Methylsalicylaldehyde: NAD+ Oxidoreductase
   H2O + 2-Hydroxy-3-methylbenzaldehyde + NAD+ <=> 3-Methylsalicylate + 2 H+ + NADH  (cytosol)
   Genes: SAG0303_RS117170 or WP_000542448.1

20. 1-Naphthaldehyde: NAD+ Oxidoreductase
   1-Naphthaldehyde + H2O + NAD+ <=> alpha-Naphthoic acid + 2 H+ + NADH  (cytosol)
   Genes: SAG0303_RS117170 or WP_000542448.1

21. 2-Naphthaldehyde: NAD+ Oxidoreductase
   2-Naphthaldehyde + H2O + NAD+ <=> beta-Naphthoic acid + 2 H+ + NADH  (cytosol)
   Genes: SAG0303_RS117170 or WP_000542448.1

22. 2-phenyl-1,3-propanediol monocarbamate:NAD+ oxidoreductase
   2-Phenyl-1,3-propanediol monocarbamate + NAD+ <=> 3-Carbamoyl-2-phenylpropionaldehyde + H+ + NADH  (cytosol)
   Genes: QOR44_RS07990 [WP_001200719.1] or SAG0303_RS115030 or SAG0303_RS115035

23. ATP:streptomycin 6-phosphotransferase
   ATP + Streptomycin <=> ADP + Streptomycin 6-phosphate  (cytosol)
   Genes: WP_000909527.1 or SAG0303_RS120465

24. Triacetolactone lactonohydrolase
   H2O + Triacetate lactone <=> Triacetate  (cytosol)
   Genes: SAG0303_RS114970

25. trans-3-Chloro-2-propene-1-ol:NAD+ oxidoreductase
   NAD+ + trans-3-Chloro-2-propene-1-ol <=> H+ + NADH + trans-3-Chloroallyl aldehyde  (cytosol)
   Genes: QOR44_RS07990 [WP_001200719.1] or SAG0303_RS115035 or SAG0303_RS115030

26. 6-thioinosine 5-monophosphate:NAD+ oxidoreductase
   6-Thioinosine 5-monophosphate + H2O + NAD+ <=> 6-Thioxanthine 5-monophosphate + H+ + NADH  (cytosol)
   Genes: guaB [WP_000073440.1]

27. ATP:viomycin O-phosphotransferase
   ATP + Viomycin <=> ADP + H+ + O-Phosphoviomycin  (cytosol)
   Genes: WP_017645083.1 or WP_000744293.1 or SAG0303_RS112655 or WP_000833762.1

Genes: QOR44_RS07990, SAG0303_RS115035, SAG0303_RS115030, WP_000542448.1, SAG0303_RS117170, WP_000934329.1, SAG0303_RS111770, WP_000149081.1, SAG0303_RS116965, SAG0303_RS119355, SAG0303_RS112180, WP_000220676.1, SAG0303_RS114895, pyrH, WP_000909527.1, SAG0303_RS120465, SAG0303_RS114970, guaB, WP_017645083.1, WP_000744293.1, SAG0303_RS112655, WP_000833762.1